One subsystem of AGORA2 Staphylococcus aureus subsp aureus 21178, a genome-scale metabolic model of Staphylococcus aureus subsp aureus 21178, version 2.01: 9 reactions and 14 genes.

1. Acetyl Coenzyme A C-Acetyltransferase, EC 2.3.1.9
   2 Acetyl-CoA ⇌ Acetoacetyl-CoA + CoA  (cytosol)
   Genes: (SA21178_RS12200 or SA21178_RS15465 or SA21178_RS13850) or (SA21178_RS12200 or SA21178_RS13850)

2. anthranilate synthase, EC 4.1.3.27
   chorismate + L-glutamine → anthranilate + L-glutamate + H+ + Pyruvate  (cytosol)
   Genes: 904724.3.1830_1.peg or 904724.3.1831_2.peg

3. anthranilate phosphoribosyltransferase, EC 2.4.2.18
   anthranilate + 5-Phospho-alpha-D-ribose 1-diphosphate → Diphosphate + N-(5-Phospho-D-ribosyl)anthranilate  (cytosol)
   Genes: 904724.3.1832_5.peg

4. phosphoribosylanthranilate isomerase, EC 5.3.1.24
   N-(5-Phospho-D-ribosyl)anthranilate ⇌ 1-(2-Carboxyphenylamino)-1-deoxy-D-ribulose 5-phosphate  (cytosol)
   Genes: 904724.3.1834_6.peg

5. indole-3-glycerol-phosphate synthase, EC 4.1.1.48
   1-(2-Carboxyphenylamino)-1-deoxy-D-ribulose 5-phosphate + H+ → C-(3-Indolyl)-glycerol 3-phosphate + CO2 + H2O  (cytosol)
   Genes: 904724.3.1833_9.peg

6. tryptophan synthase (indoleglycerol phosphate), EC 4.2.1.20
   C-(3-Indolyl)-glycerol 3-phosphate + L-serine → Glyceraldehyde 3-phosphate + H2O + L-tryptophan  (cytosol)
   Genes: 904724.3.1835_11.peg or 904724.3.1836_10.peg

7. (1S,2R)-1-C-(indol-3-yl)glycerol 3-phosphate, EC 4.2.1.20
   C-(3-Indolyl)-glycerol 3-phosphate ⇌ Glyceraldehyde 3-phosphate + Indole  (cytosol)
   Genes: SA21178_RS13485 and SA21178_RS13480

8. tryptophan synthase (indole), EC 4.2.1.122, 4.2.1.20
   Indole + L-serine → H2O + L-tryptophan  (cytosol)
   Genes: SA21178_RS13480 and SA21178_RS13485

9. anthranilate synthase 2, EC 4.1.3.27
   chorismate + Ammonium → anthranilate + H2O + H+ + Pyruvate  (cytosol)
   Genes: SA21178_RS13455 and SA21178_RS13460

Genes: SA21178_RS12200, SA21178_RS15465, SA21178_RS13850, 904724.3.1832_5.peg, 904724.3.1830_1.peg, 904724.3.1831_2.peg, SA21178_RS13455, SA21178_RS13460, 904724.3.1833_9.peg, 904724.3.1834_6.peg, 904724.3.1835_11.peg, 904724.3.1836_10.peg, SA21178_RS13480, SA21178_RS13485

Subsystem: Tryptophan metabolism